# Protein processing in endoplasmic reticulum - Ralstonia pickettii 12J
KEGG pathway rpi04141
Organism: Ralstonia pickettii 12J (Prokaryotes > Bacteria > Betaproteobacteria > Ralstonia)
Projected from a reference pathway through KEGG orthologs, so not all of it need apply to this organism.
Class: Genetic Information Processing > Folding, sorting and degradation

## Genes
  Rpic_0851: heat shock protein Hsp90 [K04079]
  Rpic_3430: heat shock protein Hsp20 [K13993]
  Rpic_4382: heat shock protein Hsp20 [K13993]
  Rpic_4395: heat shock protein Hsp20 [K13993]
